Metabolic pathways - Notechis scutatus (mainland tiger snake) (part 6 of 12)
KEGG pathway nss01100
Organism: Notechis scutatus (mainland tiger snake) (Eukaryotes > Animals > Reptiles > Squamata)
Genes are placed on KEGG's reference pathway by orthology. The organism may not use every step.

## Lipoic acid biosynthesis, plants and bacteria, octanoyl-ACP => dihydrolipoyl-E2/H (module M00881, partly present)
(2) [Lipoyl-carrier protein E2]-N6-octanoyl-L-lysine <=> Enzyme N6-(dihydrolipoyl)lysine. [Lipoyl-carrier protein E2]-N6-octanoyl-L-lysine + [Fe-S] cluster scaffold protein carrying a [4Fe-4S]2+ cluster + 2 S-Adenosyl-L-methionine + 2 Reduced [2Fe-2S] ferredoxin + 8 H+ <=> Enzyme N6-(dihydrolipoyl)lysine + [Fe-S] cluster scaffold protein + 2 Hydrogen sulfide + 4 Fe2+ + 2 L-Methionine + 2 5'-Deoxyadenosine + 2 Oxidized [2Fe-2S] ferredoxin (R12423, EC 2.8.1.8). Catalysed by lipoyl synthase: LIAS.
(3) From the substrate of step 1: Octanoyl-[acp] <=> [Glycine cleavage system H]-N6-octanoyl-L-lysine. Reaction R12428 (LIPT2), as in step 1 of module M00883.
(4) [Glycine cleavage system H]-N6-octanoyl-L-lysine <=> Dihydrolipoylprotein. Reaction R12424 (LIAS), as in step 2 of module M00883.

## C21-Steroid hormone biosynthesis, progesterone => cortisol/cortisone (module M00109, partly present)
(1) Progesterone <=> 17alpha-Hydroxyprogesterone. Progesterone + [Reduced NADPH---hemoprotein reductase] + Oxygen <=> 17alpha-Hydroxyprogesterone + [Oxidized NADPH---hemoprotein reductase] + H2O (R02211, EC 1.14.14.19). Catalysed by steroid 17alpha-monooxygenase / 17alpha-hydroxyprogesterone deacetylase: CYP17A1.
(2) 17alpha-Hydroxyprogesterone <=> 11-Deoxycortisol. Reaction R03326. No gene is listed for this step.
(3) 11-Deoxycortisol <=> Cortisol. Reaction R02843. No gene is listed for this step.
(4) Cortisol <=> Cortisone. Cortisol + NAD+ <=> Cortisone + NADH + H+ (R02834, EC 1.1.1.-). Catalysed by corticosteroid 11-beta-dehydrogenase isozyme 2: HSD11B2 (113422991). Alternatively: Cortisol + NADP+ <=> Cortisone + NADPH + H+ (R02836, EC 1.1.1.146). Catalysed by corticosteroid 11-beta-dehydrogenase isozyme 1: HSD11B1 (113417016), 113426923.

## GPI-anchor remodeling (module M00983, partly present)
(1) C22970 <=> C22971. C22970 + H2O <=> C22971 + Hexadecanoic acid (R13398, EC 3.-.-.-). Catalysed by GPI inositol-deacylase: PGAP1 (113412387).
(2) C22971 <=> C22963. C22971 + H2O <=> C22963 + Ethanolamine phosphate (R13399, EC 3.1.-.-). Catalysed by ethanolamine phosphate phosphodiesterase: MPPE1 (113414843).
(3) C22963 <=> C22964. C22963 + H2O <=> C22964 + Unsaturated fatty acid (R13394, EC 3.1.1.-). Catalysed by post-GPI attachment to proteins factor 3: PGAP3 (113420008).
(4) C22964 <=> C22965. Reaction R13396. No gene is listed for this step.

## Inositol phosphate metabolism, Ins(1,3,4)P3 => phytate (module M00132, partly present)
(1) 1D-myo-Inositol 1,3,4-trisphosphate <=> 1D-myo-Inositol 1,3,4,6-tetrakisphosphate. Reaction R03429. No gene is listed for this step.
(2) 1D-myo-Inositol 1,3,4,6-tetrakisphosphate <=> 1D-myo-Inositol 1,3,4,5,6-pentakisphosphate. ATP + 1D-myo-Inositol 1,3,4,6-tetrakisphosphate <=> ADP + 1D-myo-Inositol 1,3,4,5,6-pentakisphosphate (R03478, EC 2.7.1.140). Catalysed by inositol-polyphosphate multikinase: IPMK (113425061).
(3) 1D-myo-Inositol 1,3,4,5,6-pentakisphosphate <=> Phytic acid. Phytic acid + ADP <=> 1D-myo-Inositol 1,3,4,5,6-pentakisphosphate + ATP (R05202, EC 2.7.1.158). Catalysed by inositol-pentakisphosphate 2-kinase: IPPK (113420568).

## Conjugated bile acid biosynthesis, cholate => taurocholate/glycocholate (module M00106, partly present)
(1) Cholic acid <=> Choloyl-CoA. Reaction R02794. No gene is listed for this step.
(2) Choloyl-CoA <=> Taurocholate. Choloyl-CoA + Taurine <=> CoA + Taurocholate (R03720, EC 2.3.1.65). Catalysed by bile acid-CoA:amino acid N-acyltransferase: BAAT.
(3) From the product of step 1: Choloyl-CoA <=> Glycocholate. Choloyl-CoA + Glycine <=> CoA + Glycocholate (R03718, EC 2.3.1.65). Catalysed by bile acid-CoA:amino acid N-acyltransferase: BAAT.

## Phosphatidylethanolamine (PE) biosynthesis, PA => PS => PE (module M00093, partly present)
(1) Phosphatidate <=> CDP-diacylglycerol. CTP + Phosphatidate <=> Diphosphate + CDP-diacylglycerol (R01799, EC 2.7.7.41). Catalysed by phosphatidate cytidylyltransferase: CDS1 (113422613).
(2) CDP-diacylglycerol <=> Phosphatidylserine. Reaction R01800. No gene is listed for this step.
(3) Phosphatidylserine <=> Phosphatidylethanolamine. Phosphatidylserine <=> Phosphatidylethanolamine + CO2 (R02055, EC 4.1.1.65). Catalysed by phosphatidylserine decarboxylase: PISD (113422141).

## Further reactions
- Obtusifoliol <=> 4alpha-Methyl-5alpha-ergosta-8,14,24(28)-trien-3beta-ol. Obtusifoliol + 3 [Reduced NADPH---hemoprotein reductase] + 3 Oxygen <=> 4alpha-Methyl-5alpha-ergosta-8,14,24(28)-trien-3beta-ol + Formate + 3 [Oxidized NADPH---hemoprotein reductase] + 4 H2O (R05731, EC 1.14.14.154). Catalysed by sterol 14alpha-demethylase: CYP51A1.
- 4alpha-Methyl-5alpha-ergosta-8,14,24(28)-trien-3beta-ol <=> 4alpha-Methylfecosterol. 4alpha-Methyl-5alpha-ergosta-8,14,24(28)-trien-3beta-ol + NADPH + H+ <=> 4alpha-Methylfecosterol + NADP+ (R07483, EC 1.3.1.70). Catalysed by Delta14-sterol reductase: TM7SF2.
- 4alpha-Methylfecosterol <=> 24-Methylenelophenol (R07484, EC 5.3.3.5). Catalysed by cholestenol Delta-isomerase: 113417779, EBP.
- Delta7-Avenasterol <=> 5-Dehydroavenasterol. Delta7-Avenasterol + 2 Ferrocytochrome b5 + Oxygen + 2 H+ <=> 5-Dehydroavenasterol + 2 Ferricytochrome b5 + 2 H2O (R07486, EC 1.14.19.20). Catalysed by Delta7-sterol 5-desaturase: SC5D.
- 5-Dehydroavenasterol <=> Isofucosterol (R07487, EC 1.3.1.21). Catalysed by 7-dehydrocholesterol reductase: DHCR7.
- Isofucosterol <=> beta-Sitosterol. Isofucosterol + NADPH + H+ <=> beta-Sitosterol + NADP+ (R07488, EC 1.3.1.-). Catalysed by Delta24-sterol reductase: DHCR24.
- Episterol <=> 5-Dehydroepisterol. Episterol + 2 Ferrocytochrome b5 + Oxygen + 2 H+ <=> 5-Dehydroepisterol + 2 Ferricytochrome b5 + 2 H2O (R07491, EC 1.14.19.20). Catalysed by Delta7-sterol 5-desaturase: SC5D.
- 5-Dehydroepisterol <=> 24-Methylenecholesterol (R07492, EC 1.3.1.21). Catalysed by 7-dehydrocholesterol reductase: DHCR7.
- 24-Methylenecholesterol <=> Campesterol. 24-Methylenecholesterol + NADPH + H+ <=> Campesterol + NADP+ (R07493, EC 1.3.1.-). Catalysed by Delta24-sterol reductase: DHCR24.
- (3S)-Citramalyl-CoA <=> Acetyl-CoA + Pyruvate (R00237, EC 4.1.3.25). Catalysed by (S)-citramalyl-CoA lyase: CLYBL (113412962).
- OPC8-CoA <=> trans-2-Enoyl-OPC8-CoA. OPC8-CoA + FAD <=> trans-2-Enoyl-OPC8-CoA + FADH2 (R07888, EC 1.3.3.6). Catalysed by acyl-CoA oxidase: ACOX1, ACOX3.
- 3-Oxo-OPC8-CoA <=> OPC6-CoA. OPC6-CoA + Acetyl-CoA <=> CoA + 3-Oxo-OPC8-CoA (R07891, EC 2.3.1.16). Catalysed by acetyl-CoA acyltransferase 1: ACAA1.
- OPC6-CoA <=> trans-2-Enoyl-OPC6-CoA. OPC6-CoA + FAD <=> trans-2-Enoyl-OPC6-CoA + FADH2 (R07892, EC 1.3.3.6). Catalysed by acyl-CoA oxidase: ACOX1, ACOX3.
- 3-Oxo-OPC6-CoA <=> OPC4-CoA. OPC4-CoA + Acetyl-CoA <=> CoA + 3-Oxo-OPC6-CoA (R07895, EC 2.3.1.16). Catalysed by acetyl-CoA acyltransferase 1: ACAA1.
- OPC4-CoA <=> trans-2-Enoyl-OPC4-CoA. OPC4-CoA + FAD <=> trans-2-Enoyl-OPC4-CoA + FADH2 (R07896, EC 1.3.3.6). Catalysed by acyl-CoA oxidase: ACOX1, ACOX3.
- 3-Oxo-OPC4-CoA <=> (+)-7-Isojasmonic acid CoA. (+)-7-Isojasmonic acid CoA + Acetyl-CoA <=> CoA + 3-Oxo-OPC4-CoA (R07899, EC 2.3.1.16). Catalysed by acetyl-CoA acyltransferase 1: ACAA1.
- Pyruvate <=> Oxaloacetate. ATP + Pyruvate + HCO3- <=> ADP + Orthophosphate + Oxaloacetate (R00344, EC 6.4.1.1). Catalysed by pyruvate carboxylase: PC (113424191).
- Citrate <=> Acetyl-CoA. ATP + Citrate + CoA <=> ADP + Orthophosphate + Acetyl-CoA + Oxaloacetate (R00352, EC 2.3.3.8). Catalysed by ATP citrate (pro-S)-lyase: ACLY (113422083).
- (2S)-Ethylmalonyl-CoA <=> (2R)-Ethylmalonyl-CoA (R09979, EC 5.1.99.1). Catalysed by methylmalonyl-CoA/ethylmalonyl-CoA epimerase: MCEE.
- 2-Oxoglutarate <=> L-Glutamate. L-Glutamate + NADP+ + H2O <=> 2-Oxoglutarate + Ammonia + NADPH + H+ (R00248, EC 1.4.1.3). Catalysed by glutamate dehydrogenase (NAD(P)+): GLUD1 (113416381).
- D-Erythrose 4-phosphate + Glycerone phosphate <=> Sedoheptulose 1,7-bisphosphate. Sedoheptulose 1,7-bisphosphate <=> Glycerone phosphate + D-Erythrose 4-phosphate (R01829, EC 4.1.2.13). Catalysed by fructose-bisphosphate aldolase, class I: ALDOA, ALDOB, ALDOC.
- Isopentenyl phosphate <=> Isopentenyl diphosphate. ATP + Isopentenyl phosphate <=> ADP + Isopentenyl diphosphate (R10093, EC 2.7.4.26). Catalysed by isopentenyl phosphate kinase: 113420760.
- 3-Methyl-2-oxobutanoic acid <=> L-Valine. L-Valine + 2-Oxoglutarate <=> 3-Methyl-2-oxobutanoic acid + L-Glutamate (R01214, EC 2.6.1.42). Catalysed by branched-chain amino acid aminotransferase: BCAT2, BCAT1.
- (S)-3-Methyl-2-oxopentanoic acid <=> L-Isoleucine. L-Isoleucine + 2-Oxoglutarate <=> (S)-3-Methyl-2-oxopentanoic acid + L-Glutamate (R02199, EC 2.6.1.42). Catalysed by branched-chain amino acid aminotransferase: BCAT2, BCAT1.
- D-Glycerate <=> 2-Phospho-D-glycerate. D-Glycerate + ATP <=> 2-Phospho-D-glycerate + ADP (R08572, EC 2.7.1.165). Catalysed by glycerate 2-kinase: GLYCTK (113422533).
- L-Glutamate <=> L-Glutamyl-tRNA(Glu). tRNA(Glu) + L-Glutamate + ATP <=> L-Glutamyl-tRNA(Glu) + Diphosphate + AMP (R05578, EC 6.1.1.17). Catalysed by glutamyl-tRNA synthetase: EARS2 (113431163); bifunctional glutamyl/prolyl-tRNA synthetase: EPRS1 (113421898).
- Malonyl-[acp] methyl ester <=> 3-Ketoglutaryl-[acp] methyl ester. Malonyl-[acp] methyl ester + Malonyl-[acyl-carrier protein] <=> 3-Ketoglutaryl-[acp] methyl ester + CO2 + Acyl-carrier protein (R10115, EC 2.3.1.179). Catalysed by 3-oxoacyl-[acyl-carrier-protein] synthase II: OXSM.
- Glutaryl-[acp] methyl ester <=> 3-Ketopimeloyl-[acp] methyl ester. Glutaryl-[acp] methyl ester + Malonyl-[acyl-carrier protein] <=> 3-Ketopimeloyl-[acp] methyl ester + CO2 + Acyl-carrier protein (R10119, EC 2.3.1.179). Catalysed by 3-oxoacyl-[acyl-carrier-protein] synthase II: OXSM.
- Uridine <=> alpha-D-Ribose 1-phosphate. Uridine + Orthophosphate <=> Uracil + alpha-D-Ribose 1-phosphate (R01876, EC 2.4.2.3). Catalysed by uridine phosphorylase: UPP2 (113416516), 113416570, UPP1 (113421053).
- FMN <=> FAD. ATP + FMN <=> Diphosphate + FAD (R00161, EC 2.7.7.2). Catalysed by FAD synthetase: FLAD1 (113428729).
- 5-Methoxy-2-methyl-3-(all-trans-polyprenyl)benzene-1,4-diol <=> 3-Demethylubiquinol. 5-Methoxy-2-methyl-3-(all-trans-polyprenyl)benzene-1,4-diol + Reduced acceptor + Oxygen <=> 3-Demethylubiquinol + Acceptor + H2O (R12067, EC 1.14.99.60). Catalysed by 3-demethoxyubiquinol 3-hydroxylase: COQ7.
- L-Cystathionine <=> L-Homocysteine. L-Cystathionine + H2O <=> L-Homocysteine + Ammonia + Pyruvate (R01286, EC 4.4.1.13). Catalysed by kynurenine---oxoglutarate transaminase / cysteine-S-conjugate beta-lyase / glutamine---phenylpyruvate transaminase: KYAT3 (113416318), KYAT1 (113427449).
- L-Homocysteine <=> L-Methionine. 5-Methyltetrahydrofolate + L-Homocysteine <=> Tetrahydrofolate + L-Methionine (R00946, EC 2.1.1.13). Catalysed by 5-methyltetrahydrofolate--homocysteine methyltransferase: MTR (113413284).
- Cob(II)yrinate a,c diamide <=> Adenosyl cobyrinate a,c diamide. 2 ATP + 2 Cob(II)yrinate a,c diamide + [Reduced NADPH---hemoprotein reductase] <=> 2 Triphosphate + 2 Adenosyl cobyrinate a,c diamide + [Oxidized NADPH---hemoprotein reductase] (R12184, EC 2.5.1.17). Catalysed by cob(I)alamin adenosyltransferase: MMAB (113423932).
- 5-Carboxy-2-pentenoyl-CoA <=> (3S)-3-Hydroxyadipyl-CoA. 5-Carboxy-2-pentenoyl-CoA + H2O <=> (3S)-3-Hydroxyadipyl-CoA (R06942, EC 4.2.1.17). Catalysed by enoyl-CoA hydratase: ECHS1; enoyl-CoA hydratase / 3-hydroxyacyl-CoA dehydrogenase / 3,2-trans-enoyl-CoA isomerase: EHHADH; enoyl-CoA hydratase / long-chain 3-hydroxyacyl-CoA dehydrogenase: HADHA.
- (3S)-3-Hydroxyadipyl-CoA <=> 3-Oxoadipyl-CoA. (3S)-3-Hydroxyadipyl-CoA + NAD+ <=> 3-Oxoadipyl-CoA + NADH + H+ (R06941, EC 1.1.1.35). Catalysed by 3-hydroxyacyl-CoA dehydrogenase: HADH; enoyl-CoA hydratase / 3-hydroxyacyl-CoA dehydrogenase / 3,2-trans-enoyl-CoA isomerase: EHHADH.
- D-Fructose 6-phosphate <=> D-Mannose 6-phosphate. D-Mannose 6-phosphate <=> D-Fructose 6-phosphate (R00772, EC 5.3.1.8). Catalysed by mannose-6-phosphate isomerase: MPI (113427296).
- L-Galactose <=> L-Galactono-1,4-lactone. L-Galactose + NAD+ <=> L-Galactono-1,4-lactone + NADH + H+ (R07675, EC 1.1.1.122). Catalysed by D-threo-aldose 1-dehydrogenase: HSD17B14 (113418536).
- Oxaloacetate <=> L-Aspartate. L-Aspartate + 2-Oxoglutarate <=> Oxaloacetate + L-Glutamate (R00355, EC 2.6.1.1). Catalysed by aspartate aminotransferase, cytoplasmic: GOT1, GOT1L1; aspartate aminotransferase, mitochondrial: GOT2.
- Pyruvate <=> L-Alanine. L-Alanine + 2-Oxoglutarate <=> Pyruvate + L-Glutamate (R00258, EC 2.6.1.2). Catalysed by alanine transaminase: GPT2 (113417485).
- 7,8-Dihydroneopterin 3'-triphosphate <=> 6-Carboxy-5,6,7,8-tetrahydropterin. 7,8-Dihydroneopterin 3'-triphosphate + H2O <=> 6-Carboxy-5,6,7,8-tetrahydropterin + Acetaldehyde + Triphosphate (R09959, EC 4.1.2.50). Catalysed by 6-pyruvoyltetrahydropterin/6-carboxytetrahydropterin synthase: PTS, 113420902.
- Acetate <=> Acetyl-CoA. ATP + Acetate + CoA <=> AMP + Diphosphate + Acetyl-CoA (R00235, EC 6.2.1.1). Catalysed by acetyl-CoA synthetase: 113410048, ACSS2 (113422862), ACSS1 (113423319).
- 2-Oxo-3-hydroxy-4-phosphobutanoate <=> O-Phospho-4-hydroxy-L-threonine. O-Phospho-4-hydroxy-L-threonine + 2-Oxoglutarate <=> 2-Oxo-3-hydroxy-4-phosphobutanoate + L-Glutamate (R05085, EC 2.6.1.52). Catalysed by phosphoserine aminotransferase: PSAT1.
- Pyridoxine phosphate <=> Pyridoxal phosphate. Pyridoxine phosphate + Oxygen <=> Hydrogen peroxide + Pyridoxal phosphate (R00278, EC 1.4.3.5). Catalysed by pyridoxamine 5'-phosphate oxidase: PNPO (113413488).
- Thiamin monophosphate <=> Thiamine. Thiamin monophosphate + H2O <=> Thiamine + Orthophosphate (R02135, EC 3.1.3.1, 3.1.3.2). Catalysed by alkaline phosphatase: ALPL, ALPI; low molecular weight phosphotyrosine protein phosphatase: ACP1 (113410632).
- Thiamine <=> Thiamin diphosphate. ATP + Thiamine <=> AMP + Thiamin diphosphate (R00619, EC 2.7.6.2). Catalysed by thiamine pyrophosphokinase: TPK1 (113422097).
- L-Tryptophan <=> Tryptamine. L-Tryptophan <=> Tryptamine + CO2 (R00685, EC 4.1.1.105, 4.1.1.28). Catalysed by aromatic-L-amino-acid/L-tryptophan decarboxylase: DDC.
- 2-trans,6-trans-Farnesal <=> Farnesoic acid. 2-trans,6-trans-Farnesal + NAD+ + H2O <=> Farnesoic acid + NADH + H+ (R08146, EC 1.2.1.3). Catalysed by aldehyde dehydrogenase (NAD+): ALDH16A1, ALDH2.
- Urate <=> 5-Hydroxyisourate. Urate + Oxygen + H2O <=> 5-Hydroxyisourate + Hydrogen peroxide (R02106, EC 1.7.3.3). Catalysed by urate oxidase: 113419174.
- L-Threonine <=> 2-Oxobutanoate. L-Threonine <=> 2-Oxobutanoate + Ammonia (R00996, EC 4.3.1.19). Catalysed by threonine dehydratase: 113419129; L-serine/L-threonine ammonia-lyase: SDS (113423286), SDSL (113423289).
- L-Cystathionine <=> L-Cysteine. L-Cystathionine + H2O <=> L-Cysteine + Ammonia + 2-Oxobutanoate (R01001, EC 4.4.1.1). Catalysed by cystathionine gamma-lyase: CTH (113419779).
- L-Tyrosine <=> Tyramine. L-Tyrosine <=> Tyramine + CO2 (R00736, EC 4.1.1.28). Catalysed by aromatic-L-amino-acid/L-tryptophan decarboxylase: DDC.
- Ammonia <=> L-Glutamine. ATP + L-Glutamate + Ammonia <=> ADP + Orthophosphate + L-Glutamine (R00253, EC 6.3.1.2). Catalysed by glutamine synthetase: GLUL (113413168), 113424797.
- (2R)-3-Sulfolactate <=> 3-Sulfopyruvate. (2R)-3-Sulfolactate + NAD+ <=> 3-Sulfopyruvate + NADH + H+ (R07136, EC 1.1.1.37). Catalysed by malate dehydrogenase: MDH1; malate dehydrogenase: MDH2.
- N-Acetylornithine <=> L-Ornithine. N-Acetylornithine + H2O <=> Acetate + L-Ornithine (R00669, EC 3.5.1.14). Catalysed by aminoacylase: ACY1 (113415727).
- L-Aspartate <=> beta-Alanine. L-Aspartate <=> beta-Alanine + CO2 (R00489, EC 4.1.1.11, 4.1.1.15). Catalysed by glutamate decarboxylase: GAD2, 113417145, GAD1; sulfinoalanine decarboxylase / aspartate 1-decarboxylase: CSAD (113416200), GADL1 (113421115).
- Acetoacetate <=> (R)-3-Hydroxybutanoate. (R)-3-Hydroxybutanoate + NAD+ <=> Acetoacetate + NADH + H+ (R01361, EC 1.1.1.30). Catalysed by 3-hydroxybutyrate dehydrogenase: BDH1 (113425176), 113425177.
- L-Serine <=> Pyruvate. L-Serine <=> Pyruvate + Ammonia (R00220, EC 4.3.1.17, 4.3.1.19). Catalysed by threonine dehydratase: 113419129; L-serine/L-threonine ammonia-lyase: SDS, SDSL.
- Spermine <=> 3-Aminopropanal. Spermine + Oxygen + H2O <=> Spermidine + 3-Aminopropanal + Hydrogen peroxide (R09076, EC 1.5.3.16). Catalysed by spermine oxidase: SMOX (113430650).
- 3-Aminopropanal <=> beta-Alanine. 3-Aminopropanal + NAD+ + H2O <=> beta-Alanine + NADH + H+ (R00904, EC 1.2.1.3, 1.2.1.5). Catalysed by aldehyde dehydrogenase (NAD+): ALDH16A1, ALDH2; aldehyde dehydrogenase (NAD(P)+): 113410671, 113410703; aldehyde dehydrogenase family 9 member A1: 113425065, ALDH9A1; aldehyde dehydrogenase family 7 member A1: ALDH7A1.
- dTDP-glucose <=> dTDP-4-oxo-6-deoxy-D-glucose. dTDP-glucose <=> dTDP-4-oxo-6-deoxy-D-glucose + H2O (R06513, EC 4.2.1.46). Catalysed by dTDP-glucose 4,6-dehydratase: TGDS (113412986).
- N-Acetyl-alpha-D-galactosamine 1-phosphate <=> UDP-N-acetyl-D-galactosamine. UTP + N-Acetyl-alpha-D-galactosamine 1-phosphate <=> Diphosphate + UDP-N-acetyl-D-galactosamine (R10183, EC 2.7.7.83). Catalysed by UDP-N-acetylglucosamine/UDP-N-acetylgalactosamine diphosphorylase: UAP1L1, UAP1.
- Glycerone <=> Glycerone phosphate. ATP + Glycerone <=> ADP + Glycerone phosphate (R01011, EC 2.7.1.29). Catalysed by triose/dihydroxyacetone kinase / FAD-AMP lyase (cyclizing): TKFC (113421917).
- L-Arginine <=> Agmatine. L-Arginine <=> Agmatine + CO2 (R00566, EC 4.1.1.19). Catalysed by arginine decarboxylase: AZIN2 (113416069).
- (S)-Malate <=> Pyruvate + CO2. (S)-Malate + NADP+ <=> Pyruvate + CO2 + NADPH + H+ (R00216, EC 1.1.1.40). Catalysed by malate dehydrogenase (oxaloacetate-decarboxylating)(NADP+): ME1 (113410569), ME3 (113420547).
- Sulfate <=> Adenylyl sulfate. ATP + Sulfate <=> Diphosphate + Adenylyl sulfate (R00529, EC 2.7.7.4). Catalysed by 3'-phosphoadenosine 5'-phosphosulfate synthase: PAPSS1 (113412820), PAPSS2 (113424881).
- Adenylyl sulfate <=> 3'-Phosphoadenylyl sulfate. ATP + Adenylyl sulfate <=> ADP + 3'-Phosphoadenylyl sulfate (R00509, EC 2.7.1.25). Catalysed by 3'-phosphoadenosine 5'-phosphosulfate synthase: PAPSS1, PAPSS2.
- 2,5-Dioxopentanoate <=> 2-Oxoglutarate. 2,5-Dioxopentanoate + NADP+ + H2O <=> 2-Oxoglutarate + NADPH + H+ (R00264, EC 1.2.1.3). Catalysed by aldehyde dehydrogenase (NAD+): ALDH16A1, ALDH2.
- Phenylpyruvate <=> L-Phenylalanine. L-Phenylalanine + 2-Oxoglutarate <=> Phenylpyruvate + L-Glutamate (R00694, EC 2.6.1.1, 2.6.1.5). Catalysed by tyrosine aminotransferase: TAT; aspartate aminotransferase, cytoplasmic: GOT1, GOT1L1; aspartate aminotransferase, mitochondrial: GOT2.
- alpha-D-Glucose 6-phosphate <=> D-Glucose 1-phosphate. D-Glucose 1-phosphate <=> alpha-D-Glucose 6-phosphate (R00959, EC 5.4.2.2). Catalysed by phosphoglucomutase: PGM1; phosphoglucomutase / phosphopentomutase: PGM2 (113417099).
- L-Glutamate 5-semialdehyde <=> L-Glutamate. L-Glutamate 5-semialdehyde + NADP+ + H2O <=> L-Glutamate + NADPH + H+ (R13148, EC 1.2.1.88). Catalysed by 1-pyrroline-5-carboxylate dehydrogenase: ALDH4A1 (113428765).
- D-Mannose 6-phosphate <=> 3-Deoxy-D-glycero-D-galacto-non-2-ulopyranosonate 9-phosphate. Phosphoenolpyruvate + D-Mannose 6-phosphate + H2O <=> 3-Deoxy-D-glycero-D-galacto-non-2-ulopyranosonate 9-phosphate + Orthophosphate (R11439, EC 2.5.1.132). Catalysed by sialic acid synthase: NANS.
- 3-Deoxy-D-glycero-D-galacto-non-2-ulopyranosonate <=> CMP-3-deoxy-D-glycero-D-galacto-non-2-ulopyranosonate. CTP + 3-Deoxy-D-glycero-D-galacto-non-2-ulopyranosonate <=> Diphosphate + CMP-3-deoxy-D-glycero-D-galacto-non-2-ulopyranosonate (R11441, EC 2.7.7.92). Catalysed by N-acylneuraminate/3-deoxy-D-glycero-D-galacto-nononate cytidylyltransferase: CMAS.
- UDP-glucuronate <=> UDP-D-xylose. UDP-glucuronate <=> UDP-D-xylose + CO2 (R01384, EC 4.1.1.35). Catalysed by UDP-glucuronate decarboxylase: UXS1 (113411613).
- myo-Inositol <=> D-Glucuronate. myo-Inositol + Oxygen <=> D-Glucuronate + H2O (R01184, EC 1.13.99.1). Catalysed by inositol oxygenase: 113429366, MIOX (113429370).
- N-Acetyl-D-glucosamine <=> N-Acetyl-D-glucosamine 6-phosphate. ATP + N-Acetyl-D-glucosamine <=> ADP + N-Acetyl-D-glucosamine 6-phosphate (R01201, EC 2.7.1.59). Catalysed by N-acetylglucosamine kinase: NAGK (113427436).
- Lc3Cer <=> Paragloboside. UDP-D-galactose + Lc3Cer <=> UDP + Paragloboside (R05977, EC 2.4.1.275, 2.4.1.-). Catalysed by beta-1,4-galactosyltransferase 1: B4GALT1; beta-1,4-galactosyltransferase 2: B4GALT2; beta-1,4-galactosyltransferase 3: 113419879, 113421480, B4GALT3; beta-1,4-galactosyltransferase 4: B4GALT4 (113421481).
- Hexadecanoic acid <=> Palmitoyl-CoA. ATP + Hexadecanoic acid + CoA <=> AMP + Palmitoyl-CoA + Diphosphate (R01280, EC 6.2.1.3). Catalysed by long-chain-fatty-acid---CoA ligase: ACSL3 (113409876), ACSL1 (113411856), ACSL5 (113414049), ACSL4 (113416613), ACSL6 (113425330); long-chain-fatty-acid---CoA ligase: ACSBG1 (113423646).
- Ubiquinone + NADH + H+ => Ubiquinol + NAD+. Ubiquinone + NADH + H+ + 4 H+ <=> Ubiquinol + NAD+ + 4 H+ (R11945, EC 7.1.1.2). Catalysed by NADH dehydrogenase (ubiquinone) Fe-S protein 1: NDUFS1 (113415686); NADH dehydrogenase (ubiquinone) Fe-S protein 2: NDUFS2 (113429828); NADH dehydrogenase (ubiquinone) Fe-S protein 3: NDUFS3 (113414331); NADH dehydrogenase (ubiquinone) Fe-S protein 7: NDUFS7 (113423658); NADH dehydrogenase (ubiquinone) Fe-S protein 8: NDUFS8 (113410862); NADH dehydrogenase (ubiquinone) flavoprotein 1: NDUFV1 (113423819); NADH dehydrogenase (ubiquinone) flavoprotein 2: NDUFV2 (113414830).
- Ubiquinone + Succinate <=> Ubiquinol + Fumarate (R13223, EC 1.3.5.1). Catalysed by succinate dehydrogenase (ubiquinone) flavoprotein subunit: SDHA; succinate dehydrogenase (ubiquinone) iron-sulfur subunit: SDHB.
- D-Ribose 5-phosphate <=> 5-Phospho-alpha-D-ribose 1-diphosphate. ATP + D-Ribose 5-phosphate <=> AMP + 5-Phospho-alpha-D-ribose 1-diphosphate (R01049, EC 2.7.6.1). Catalysed by ribose-phosphate pyrophosphokinase: PRPS2 (113411701), PRPS1 (113423094).
- (Glc)3 (GlcNAc)2 (Man)9 (PP-Dol)1 + Protein asparagine <=> Dolichyl diphosphate + (Glc)3 (GlcNAc)2 (Man)9 (Asn)1. Protein asparagine + G00008 <=> Dolichyl diphosphate + G00009 (R05976, EC 2.4.99.18). Catalysed by dolichyl-diphosphooligosaccharide---protein glycosyltransferase subunit 4: OST4 (113414605); dolichyl-diphosphooligosaccharide---protein glycosyltransferase: STT3B (113421111), STT3A (113427164); dolichyl-diphosphooligosaccharide---protein glycosyltransferase subunit 1 (ribophorin I): RPN1 (113418869); dolichyl-diphosphooligosaccharide---protein glycosyltransferase subunit 2 (ribophorin II): RPN2 (113410467); dolichyl-diphosphooligosaccharide---protein glycosyltransferase subunit DAD1/OST2: DAD1 (113427467); dolichyl-diphosphooligosaccharide---protein glycosyltransferase subunit DDOST/WBP1: DDOST (113423140).
- ADP + Orthophosphate <=> ATP + H2O. ATP + H2O <=> ADP + Orthophosphate (R00086, EC 3.6.1.15, 3.6.1.5, 3.6.1.-). Catalysed by adenosinetriphosphatase: ENTPD2 (113424234); apyrase: ENTPD1 (113419212), ENTPD3 (113423202), ENTPD8 (113424819); nucleoside-triphosphatase: NTPCR (113413302).
- Malonyl-[acyl-carrier protein] + Hexadecanoyl-[acp] <=> 3-Oxostearoyl-[acp]. Hexadecanoyl-[acp] + Malonyl-[acyl-carrier protein] <=> 3-Oxostearoyl-[acp] + Acyl-carrier protein + CO2 (R07762, EC 2.3.1.179, 2.3.1.199). Catalysed by 3-oxoacyl-[acyl-carrier-protein] synthase II: OXSM; elongation of very long chain fatty acids protein 6: ELOVL6 (113412839).
- Tetradecanoyl-[acp] <=> Tetradecanoic acid. Tetradecanoyl-[acp] + H2O <=> Acyl-carrier protein + Tetradecanoic acid (R08159, EC 3.1.2.14). Catalysed by fatty acid synthase, animal type: FASN.
- Hexadecanoyl-[acp] <=> Hexadecanoic acid. Hexadecanoyl-[acp] + H2O <=> Acyl-carrier protein + Hexadecanoic acid (R01706, EC 2.3.1.85). Catalysed by fatty acid synthase, animal type: FASN.
- Hexadecanoic acid <=> Palmitoyl-CoA. Palmitoyl-CoA + H2O <=> CoA + Hexadecanoic acid (R01274, EC 3.1.2.2, 3.1.2.22). Catalysed by acyl-coenzyme A thioesterase 1/2/4: 113410155, 113414272, 113414273; palmitoyl-protein thioesterase: PPT1 (113420627), PPT2 (113425454); acyl-coenzyme A thioesterase 7: ACOT7 (113423996).
- Palmitoyl-CoA + Retinol <=> CoA + Retinyl palmitate (R02367, EC 2.3.1.76). Catalysed by diacylglycerol O-acyltransferase 1: DGAT1.
- Links Retinyl palmitate and Hexadecanoic acid + Retinol. Retinyl palmitate + H2O <=> Retinol + Hexadecanoic acid (R02368, EC 3.1.1.-). Catalysed by patatin-like phospholipase domain-containing protein 4: PNPLA4 (113411589).
- Retinol <=> Retinal. Retinol + NAD+ <=> Retinal + NADH + H+ (R02124, EC 1.1.1.1, 1.1.1.105). Catalysed by S-(hydroxymethyl)glutathione dehydrogenase / alcohol dehydrogenase: 113415325; retinol dehydrogenase / 3alpha-hydroxysteroid dehydrogenase: DHRS9; 17beta-estradiol 17-dehydrogenase / all-trans-retinol dehydrogenase (NAD+) / 3alpha(17beta)-hydroxysteroid dehydrogenase (NAD+): 113422732, 113422749; alcohol dehydrogenase 1/7: 113415326, ADH1C (113415327), 113415328, 113415330; all-trans-retinol dehydrogenase (NAD+): SDR16C5 (113429894); dehydrogenase/reductase SDR family member 7C: DHRS7C (113412130).
- Retinal <=> Retinoate. Retinal + NAD+ + H2O <=> Retinoate + NADH + H+ (R02123, EC 1.2.1.36). Catalysed by retinal dehydrogenase: ALDH1A3 (113415579), ALDH1A1 (113417045), ALDH1A2 (113421604).
- Retinoate <=> all-trans-4-Hydroxyretinoic acid. Retinoate + [Reduced NADPH---hemoprotein reductase] + Oxygen <=> all-trans-4-Hydroxyretinoic acid + [Oxidized NADPH---hemoprotein reductase] + H2O (R08392, EC 1.14.14.1, 1.14.14.-). Catalysed by cytochrome P450 family 2 subfamily A: 113425563; cytochrome P450 family 2 subfamily C: 113414159, 113426274; cytochrome P450 family 2 subfamily W1: CYP2W1 (113422404); cytochrome P450 family 3 subfamily A: 113426999, 113427000, 113430149; cytochrome P450 family 26 subfamily A: CYP26A1 (113414015); cytochrome P450 family 26 subfamily B: CYP26B1 (113427765); cytochrome P450 family 26 subfamily C: CYP26C1 (113414014).
- Retinal <=> Retinoate. Retinal + Oxygen + H2O <=> Retinoate + Hydrogen peroxide (R02125, EC 1.2.3.1). Catalysed by aldehyde oxidase: AOX1 (113412368).
- Links Retinol and Retinyl ester. Acyl-CoA + Retinol <=> CoA + Retinyl ester (R02366, EC 2.3.1.76). Catalysed by diacylglycerol O-acyltransferase 1: DGAT1.
- Links Retinyl ester and 11-cis-Retinol. Retinyl ester + H2O <=> 11-cis-Retinol + Fatty acid (R08388, EC 3.1.1.64). Catalysed by retinoid isomerohydrolase / lutein isomerase: RPE65 (113411100).
- 11-cis-Retinol <=> 11-cis-Retinyl palmitate. Palmitoyl-CoA + 11-cis-Retinol <=> CoA + 11-cis-Retinyl palmitate (R08381, EC 2.3.1.76). Catalysed by diacylglycerol O-acyltransferase 1: DGAT1.
- 11-cis-Retinol <=> 11-cis-Retinyl palmitate. Palmitoylphosphatidylcholine + 11-cis-Retinol <=> 11-cis-Retinyl palmitate + 2-Acyl-sn-glycero-3-phosphocholine (R08389, EC 2.3.1.135). Catalysed by phosphatidylcholine-retinol O-acyltransferase: LRAT (113417468).
- Retinol <=> Retinal. Retinol + NADP+ <=> Retinal + NADPH + H+ (R08379, EC 1.1.1.300, 1.1.1.-). Catalysed by short-chain dehydrogenase/reductase 3: DHRS3 (113430539); dehydrogenase/reductase SDR family member 4: 113422249; retinol dehydrogenase 10: RDH10 (113429158); retinol dehydrogenase 12: RDH11 (113414320).
- Links Retinol and Retinyl ester. Phosphatidylcholine + Retinol <=> 2-Acyl-sn-glycero-3-phosphocholine + Retinyl ester (R08387, EC 2.3.1.135). Catalysed by phosphatidylcholine-retinol O-acyltransferase: LRAT.
- CoA <=> Acyl-carrier protein. CoA + Apo-[acyl-carrier protein] <=> Adenosine 3',5'-bisphosphate + Acyl-carrier protein (R01625, EC 2.7.8.-). Catalysed by 4'-phosphopantetheinyl transferase: AASDHPPT (113417315).
- Pantetheine 4'-phosphate <=> Dephospho-CoA. Dephospho-CoA + H2O <=> Pantetheine 4'-phosphate + AMP (R03036, EC 3.6.1.9). Catalysed by ectonucleotide pyrophosphatase/phosphodiesterase family member 1/3: ENPP3 (113411179), ENPP1 (113411180).
- Acetyl-CoA <=> Malonyl-CoA. Malonyl-CoA <=> Acetyl-CoA + CO2 (R00233, EC 4.1.1.9). Catalysed by malonyl-CoA decarboxylase: MLYCD (113422877).
- Malonyl-CoA <=> Very-long-chain 3-oxoacyl-CoA. Very-long-chain acyl-CoA + Malonyl-CoA <=> Very-long-chain 3-oxoacyl-CoA + CO2 + CoA (R10825, EC 2.3.1.199). Catalysed by elongation of very long chain fatty acids protein 6: ELOVL6; elongation of very long chain fatty acids protein 2: ELOVL2 (113413547); elongation of very long chain fatty acids protein 5: ELOVL5 (113410613); elongation of very long chain fatty acids protein 1: 113418838, ELOVL1 (113418925); elongation of very long chain fatty acids protein 4: ELOVL4 (113410576); elongation of very long chain fatty acids protein 7: ELOVL7 (113413908).
- Acetoacetyl-CoA <=> Acetoacetate. Succinyl-CoA + Acetoacetate <=> Succinate + Acetoacetyl-CoA (R00410, EC 2.8.3.5). Catalysed by 3-oxoacid CoA-transferase: OXCT1 (113411404).
- Acetoacetyl-CoA <=> Acetoacetate. ATP + Acetoacetate + CoA <=> AMP + Diphosphate + Acetoacetyl-CoA (R01357, EC 6.2.1.16). Catalysed by acetoacetyl-CoA synthetase: AACS (113427545).
- Cholesterol <=> Cholesterol sulfate. Cholesterol + Sulfate <=> Cholesterol sulfate + H2O (R08941, EC 3.1.6.2). Catalysed by steryl-sulfatase: STS (113411689).
- Cholesterol <=> Cholesterol sulfate. Cholesterol + 3'-Phosphoadenylyl sulfate <=> Cholesterol sulfate + Adenosine 3',5'-bisphosphate (R08977, EC 2.8.2.2). Catalysed by alcohol sulfotransferase: SULT2B1 (113421782), SULT2B1 (113430279).
- Cholesterol <=> 7-Dehydrocholesterol. Cholesterol + Oxygen + NADH + H+ <=> 7-Dehydrocholesterol + NAD+ + 2 H2O (R11007, EC 1.14.19.21). Catalysed by cholesterol 7-desaturase: 113424726.
- Cholesterol <=> 7-Dehydrocholesterol. Cholesterol + Oxygen + NADPH + H+ <=> 7-Dehydrocholesterol + NADP+ + 2 H2O (R11008, EC 1.14.19.21). Catalysed by cholesterol 7-desaturase: 113424726.
- 3alpha,7alpha-Dihydroxy-5beta-cholestane <=> 3alpha,7alpha,12alpha-Trihydroxy-5beta-cholestane. 3alpha,7alpha-Dihydroxy-5beta-cholestane + [Reduced NADPH---hemoprotein reductase] + Oxygen <=> 3alpha,7alpha,12alpha-Trihydroxy-5beta-cholestane + [Oxidized NADPH---hemoprotein reductase] + H2O (R07204, EC 1.14.14.139). Catalysed by sterol 12-alpha-hydroxylase: CYP8B1, 113422190.
- Episterol <=> 5,7,24(28)-Ergostatrienol. Episterol + 2 Ferrocytochrome b5 + Oxygen + 2 H+ <=> 5,7,24(28)-Ergostatrienol + 2 Ferricytochrome b5 + 2 H2O (R07505). Catalysed by Delta7-sterol 5-desaturase: SC5D.
- 24-Methylenecholesterol <=> 24-epi-Campesterol. 24-Methylenecholesterol + NADPH + H+ <=> 24-epi-Campesterol + NADP+ (R11096, EC 1.3.1.-). Catalysed by Delta24-sterol reductase: DHCR24.
- beta-Alanine <=> beta-Alanyl-L-lysine. ATP + L-Lysine + beta-Alanine <=> ADP + Orthophosphate + beta-Alanyl-L-lysine (R00910, EC 6.3.2.11). Catalysed by carnosine synthase: CARNS1 (113410868).
- beta-Alanine <=> Carnosine. ATP + L-Histidine + beta-Alanine <=> ADP + Orthophosphate + Carnosine (R01164, EC 6.3.2.11). Catalysed by carnosine synthase: CARNS1.
- Carnosine <=> beta-Alanyl-N(pi)-methyl-L-histidine. S-Adenosyl-L-methionine + Carnosine <=> S-Adenosyl-L-homocysteine + beta-Alanyl-N(pi)-methyl-L-histidine (R02144, EC 2.1.1.22). Catalysed by carnosine N-methyltransferase: CARNMT1 (113417006).
